Yersinia pestis CO92 (ModelSEED/ProjectNotebooks): Reactions with no subsystem (part 1 of 3)
Organism: Yersinia pestis CO92
423 reactions and 240 genes.

1. Cystathionine L-homocysteine-lyase (deaminating), EC 4.4.1.8
   H2O + Cystathionine → Homocysteine + NH3 + Pyruvate  (cytosol)
   Genes: peg_833 or peg_446

2. D-Amino acid dehydrogenase, EC 1.4.99.1
   FAD + D-Alanine + H2O ⇌ NH3 + Pyruvate + FADH2  (cytosol)
   Genes: peg_2209

3. 2-Acetolactate pyruvate-lyase (carboxylating), EC 2.2.1.6
   TPP + ALCTT ⇌ 2-Hydroxyethyl-ThPP + Pyruvate  (cytosol)
   Genes: peg_3861 or peg_3862 or peg_2346 or peg_2347 or peg_697 or peg_698

4. L-Lactate dehydrogenase (ubiquinone), EC 1.1.2.3
   L-Lactate + Ubiquinone-8 ⇌ Ubiquinol-8 + Pyruvate  (cytosol)
   Genes: peg_1668

5. rxn05938, EC 1.2.7.1
   Reducedferredoxin + Acetyl-CoA + H+ + CO2 ⇌ CoA + Pyruvate + Oxidizedferredoxin  (cytosol)
   Genes: peg_2387

6. Ferredoxin:NADP+ oxidoreductase, EC 1.18.1.2
   Reducedferredoxin + NADP + H+ ⇌ NADPH + Oxidizedferredoxin  (cytosol)
   Genes: peg_268

7. (S)-2-Aceto-2-hydroxybutanoate pyruvate-lyase (carboxylating), EC 2.2.1.6
   2-Hydroxyethyl-ThPP + 2-Oxobutyrate ⇌ TPP + 2-Aceto-2-hydroxybutanoate  (cytosol)
   Genes: peg_3861 or peg_3862 or peg_2346 or peg_2347 or peg_697 or peg_698

8. Biomass
   40 ATP + 0.025 DNA + 9.92063e-05 Mg + 1.66889e-05 Diisoheptadecanoylphosphatidylglycerol + 1.66889e-05 Dianteisoheptadecanoylphosphatidylglycerol + 3.15338e-05 Peptidoglycan polymer (n subunits) + 8.89047e-06 Anteisoheptadecanoylcardiolipin (B. subtilis) + 6.33232e-06 Riboflavin + 6.66933e-06 ACP + 4.57875e-06 GTP + 5.20996e-06 5-Methyltetrahydrofolate + 6.10501e-05 K+ + 2.48016e-05 Sulfate + 1.50789e-06 Calomide + 4.2517e-05 Fe2+ + 7.39426e-06 CMP + 5.95238e-05 Ca2+ + 8.54993e-06 Stearoylcardiolipin (B. subtilis) + 3.04081e-06 FAD + 6.57722e-06 GMP + 5.9673e-06 S-Adenosyl-L-methionine + 1.35281e-05 PPi + 4.96032e-06 CTP + 5.93754e-06 CDP + 6.76407e-05 Bactoprenyl diphosphate + 4.03551e-05 Co2+ + 3.32535e-06 Menaquinone 8 + 40 H2O + 3.21316e-06 NADP + 1.60875e-05 Phosphatidylglycerol dioctadecanoyl + 5.37461e-06 Tetrahydrofolate + 5.39898e-06 GDP + 6.80272e-05 Cl- + 0.05 mRNA + 6.88137e-06 AMP + 0.5 Protein + 8.89047e-06 Isoheptadecanoylcardiolipin (B. subtilis) + 3.39167e-06 2-Demethylmenaquinone 8 + 4.2517e-05 fe3 + 1.49844e-05 core oligosaccharide lipid A + 5.62873e-06 TPP + 3.663e-05 Zn2+ + 5.0551e-06 10-Formyltetrahydrofolate + 3.5966e-06 NAD + 1.60875e-05 Spermidine + 3.77929e-05 Cu2+ + 9.67867e-06 Pyridoxal phosphate + 3.11643e-06 CoA + 3.27955e-06 Ubiquinone-8 + 4.329e-05 Mn2+ → 6.66933e-06 apo-ACP + 3.15338e-05 Peptidoglycan polymer (n-1 subunits) + 1.50789e-06 Dimethylbenzimidazole + 40 ADP + Biomass + 1.50789e-06 Cobinamide + 40 H+ + 40 Phosphate  (cytosol)
   Genes: BOF

9. Peptidoglycan subunit synthesis
   Peptidoglycan polymer (n-1 subunits) + Undecaprenyl-diphospho-N-acetylmuramoyl--N-acetylglucosamine-L-ala-D-glu-meso-2-6-diaminopimeloyl-D-ala-D-ala ⇌ Peptidoglycan polymer (n subunits) + Bactoprenyl diphosphate  (cytosol)
   Genes: peg_4211 or peg_317 or peg_3371

10. 4-amino-5-hydroxymethyl-2-methylpyrimidine synthetase
   H2O + AIR ⇌ 0.5 O2 + Glycolaldehyde + 2 H+ + Toxopyrimidine + Phosphate  (cytosol)
   Genes: peg_3705

11. Salicin 6-phosphate glucohydrolase
   H2O + Salicin-6P ⇌ Saligenin + D-glucose-6-phosphate  (cytosol)
   Genes: peg_1370

12. D-Glucose-6-phosphate ketol-isomerase, EC 5.3.1.9
   D-glucose-6-phosphate ⇌ D-fructose-6-phosphate  (cytosol)
   Genes: peg_3685

13. D-Mannose-6-phosphate ketol-isomerase, EC 5.3.1.8
   D-mannose-6-phosphate ⇌ D-fructose-6-phosphate  (cytosol)
   Genes: peg_2316

14. D-Mannitol-1-phosphate:NAD+ 5-oxidoreductase, EC 1.1.1.17
   D-mannitol-1-phosphate + NAD ⇌ NADH + H+ + D-fructose-6-phosphate  (cytosol)
   Genes: peg_4010

15. Arbutin 6-phosphate glucohydrolase, EC 3.2.1.86
   Arbutin-6P + H2O ⇌ D-glucose-6-phosphate + Quinol  (cytosol)
   Genes: peg_1370

16. 6-Phospho-beta-D-glucosyl-(1,4)-D-gluxose glucohydrolase, EC 3.2.1.86
   H2O + cellobiose 6-phoshate ⇌ D-glucose-6-phosphate + D-Glucose  (cytosol)
   Genes: peg_1370

17. Lactose galactohydrolase, EC 3.2.1.108, 3.2.1.23
   H2O + LACT ⇌ Galactose + D-Glucose  (cytosol)
   Genes: peg_1750 or peg_989

18. xylose isomerase, EC 5.3.1.5
   D-Glucose ⇌ D-Fructose  (cytosol)
   Genes: peg_3987

19. Phospholipase A1 (phosphatidylethanolamine, n-C12:0) (periplasm), EC 3.1.1.32
   H2O + phosphatidylethanolamine didodecanoyl ⇌ H+ + ddca + 2-Acyl-sn-glycero-3-phosphoethanolamine dodecanoyl  (cytosol)
   Genes: peg_3798

20. Phospholipase A1 (phosphatidate, n-C12:0) (periplasm), EC 3.1.1.32
   H2O + 1,2-didodecanoyl-sn-glycerol 3-phosphate ⇌ H+ + ddca + 2-dodecanoyl-sn-glycerol 3-phosphate  (cytosol)
   Genes: peg_3798

21. Phospholipase A2 (phosphatidate, n-C12:0) (periplasm), EC 3.1.1.4
   H2O + 1,2-didodecanoyl-sn-glycerol 3-phosphate ⇌ H+ + ddca + 1-dodecanoyl-sn-glycerol 3-phosphate  (cytosol)
   Genes: peg_3798

22. Phospholipase A2 (phosphatidylethanolamine, n-C12:0) (periplasm), EC 3.1.1.4
   H2O + phosphatidylethanolamine didodecanoyl ⇌ 1-Acyl-sn-glycero-3-phosphoethanolamine dodecanoyl + H+ + ddca  (cytosol)
   Genes: peg_3798

23. Phospholipase A1 (phosphatidylglycerol, n-C12:0) (periplasm), EC 3.1.1.32
   Phosphatidylglycerol didodecanoyl + H2O ⇌ H+ + ddca + 2-Acyl-sn-glycero-3-phosphoglycerol dodecanoyl  (cytosol)
   Genes: peg_3798

24. Phospholipase A2 (phosphatidylglycerol, n-C12:0) (periplasm), EC 3.1.1.4
   Phosphatidylglycerol didodecanoyl + H2O ⇌ H+ + ddca + 1-Acyl-sn-glycero-3-phosphoglycerol dodecanoyl  (cytosol)
   Genes: peg_3798

25. Lysophospholipase L1 (2-acylglycerophosphotidate, n-C12:0) (periplasm), EC 3.1.1.5
   H2O + 1-dodecanoyl-sn-glycerol 3-phosphate ⇌ H+ + ddca + Glycerol-3-phosphate  (cytosol)
   Genes: peg_3794

26. Glycerophosphodiester phosphodiesterase (Glycerophosphoglycerol), EC 3.1.4.46
   H2O + Glycerophosphoglycerol ⇌ Glycerol + Glycerol-3-phosphate  (cytosol)
   Genes: peg_3791 or peg_3755

27. Phosphatidylglycerol synthase (n-C16:1), EC 2.7.8.5
   CDP-1,2-dihexadec-9-enoylglycerol + Glycerol-3-phosphate ⇌ Phosphatidylglycerophosphate dihexadec-9-enoyl + CMP  (cytosol)
   Genes: peg_2843 or peg_1947

28. phosphatidylglycerol phosphate phosphatase (n-C16:1), EC 3.1.3.27
   Phosphatidylglycerophosphate dihexadec-9-enoyl + H2O → Phosphatidylglycerol dihexadec-9-enoyl + H+ + Phosphate  (cytosol)
   Genes: peg_3170

29. Phospholipase A1 (phosphatidylglycerol, n-C16:1) (periplasm), EC 3.1.1.32
   H2O + Phosphatidylglycerol dihexadec-9-enoyl ⇌ 2-Acyl-sn-glycero-3-phosphoglycerol hexadec-9-enoyl + H+ + hexadecenoate  (cytosol)
   Genes: peg_3798

30. Phospholipase A1 (phosphatidate, n-C16:1) (periplasm), EC 3.1.1.32
   H2O + 1,2-dihexadec-9-enoyl-sn-glycerol 3-phosphate ⇌ H+ + 2-hexadec-9-enoyl-sn-glycerol 3-phosphate + hexadecenoate  (cytosol)
   Genes: peg_3798

31. Phospholipase A2 (phosphatidate, n-C16:1) (periplasm), EC 3.1.1.4
   H2O + 1,2-dihexadec-9-enoyl-sn-glycerol 3-phosphate ⇌ H+ + 1-hexadec-9-enoyl-sn-glycerol 3-phosphate + hexadecenoate  (cytosol)
   Genes: peg_3798

32. Phospholipase A1 (phosphatidylethanolamine, n-C16:1) (periplasm), EC 3.1.1.32
   phosphatidylethanolamine dihexadec-9enoyl + H2O ⇌ H+ + hexadecenoate + 2-Acyl-sn-glycero-3-phosphoethanolamine hexadec-9-enoyl  (cytosol)
   Genes: peg_3798

33. Phospholipase A2 (phosphatidylethanolamine, n-C16:1) (periplasm), EC 3.1.1.4
   phosphatidylethanolamine dihexadec-9enoyl + H2O ⇌ 1-Acyl-sn-glycero-3-phosphoethanolamine hexadec-9-enoyl + H+ + hexadecenoate  (cytosol)
   Genes: peg_3798

34. Phospholipase A2 (phosphatidylglycerol, n-C16:1) (periplasm), EC 3.1.1.4
   H2O + Phosphatidylglycerol dihexadec-9-enoyl ⇌ H+ + 1-Acyl-sn-glycero-3-phosphoglycerol hexadec-9-enoyl + hexadecenoate  (cytosol)
   Genes: peg_3798

35. fatty-acid--CoA ligase (hexadecenoate), peroxisomal
   ATP + H+ + hexadecenoate + CoA → AMP + Hexadecenoyl-CoA + PPi  (cytosol)
   Genes: peg_2142 or peg_695

36. Lysophospholipase L2 (2-acylglycerophosphotidate, n-C16:1), EC 3.1.1.5
   H2O + 2-hexadec-9-enoyl-sn-glycerol 3-phosphate ⇌ H+ + hexadecenoate + Glycerol-3-phosphate  (cytosol)
   Genes: peg_3794

37. Phosphatidylglycerol synthase (n-C16:0), EC 2.7.8.5
   CDP-1,2-dihexadecanoylglycerol + Glycerol-3-phosphate ⇌ Phosphatidylglycerophosphate dihexadecanoyl + CMP  (cytosol)
   Genes: peg_2843 or peg_1947

38. phosphatidylglycerol phosphate phosphatase (n-C16:0), EC 3.1.3.27
   H2O + Phosphatidylglycerophosphate dihexadecanoyl → H+ + Phosphate + Phosphatidylglycerol dihexadecanoyl  (cytosol)
   Genes: peg_3170

39. Phospholipase A1 (phosphatidylglycerol, n-C16:0) (periplasm), EC 3.1.1.32
   H2O + Phosphatidylglycerol dihexadecanoyl ⇌ 2-Acyl-sn-glycero-3-phosphoglycerol hexadecanoyl + H+ + Palmitate  (cytosol)
   Genes: peg_3798

40. Phospholipase A1 (phosphatidate, n-C16:0) (periplasm), EC 3.1.1.32
   1,2-dihexadecanoyl-sn-glycerol 3-phosphate + H2O ⇌ 2-hexadecanoyl-sn-glycerol 3-phosphate + H+ + Palmitate  (cytosol)
   Genes: peg_3798

41. Phospholipase A2 (phosphatidate, n-C16:0) (periplasm), EC 3.1.1.4
   1,2-dihexadecanoyl-sn-glycerol 3-phosphate + H2O ⇌ H+ + Palmitate + 1-hexadecanoyl-sn-glycerol 3-phosphate  (cytosol)
   Genes: peg_3798

42. Phospholipase A2 (phosphatidylethanolamine, n-C16:0) (periplasm), EC 3.1.1.4
   phosphatidylethanolamine dihexadecanoyl + H2O ⇌ 1-Acyl-sn-glycero-3-phosphoethanolamine hexadecanoyl + H+ + Palmitate  (cytosol)
   Genes: peg_3798

43. Phospholipase A1 (phosphatidylethanolamine, n-C16:0) (periplasm), EC 3.1.1.32
   phosphatidylethanolamine dihexadecanoyl + H2O ⇌ H+ + Palmitate + 2-Acyl-sn-glycero-3-phosphoethanolamine (n-C16:0)  (cytosol)
   Genes: peg_3798

44. Phospholipase A2 (phosphatidylglycerol, n-C16:0) (periplasm), EC 3.1.1.4
   H2O + Phosphatidylglycerol dihexadecanoyl ⇌ H+ + Palmitate + 1-Acyl-sn-glycero-3-phosphoglycerol hexadecanoyl  (cytosol)
   Genes: peg_3798

45. Lysophospholipase L1 (2-acylglycerophosphotidate, n-C16:0) (periplasm), EC 3.1.1.5
   H2O + 1-hexadecanoyl-sn-glycerol 3-phosphate ⇌ H+ + Palmitate + Glycerol-3-phosphate  (cytosol)
   Genes: peg_3794

46. Phosphatidylglycerol synthase (n-C18:1), EC 2.7.8.5
   CDP-1,2-dioctadec-11-enoylglycerol + Glycerol-3-phosphate ⇌ CMP + Phosphatidylglycerophosphate dioctadec-11-enoyl  (cytosol)
   Genes: peg_2843 or peg_1947

47. phosphatidylglycerol phosphate phosphatase (n-C18:1), EC 3.1.3.27
   H2O + Phosphatidylglycerophosphate dioctadec-11-enoyl → Phosphatidylglycerol dioctadec-11-enoyl + H+ + Phosphate  (cytosol)
   Genes: peg_3170

48. Phospholipase A1 (phosphatidylglycerol, n-C18:1) (periplasm), EC 3.1.1.32
   Phosphatidylglycerol dioctadec-11-enoyl + H2O ⇌ octadecenoate + 2-Acyl-sn-glycero-3-phosphoglycerol octadec-11-enoyl + H+  (cytosol)
   Genes: peg_3798

49. Phospholipase A1 (phosphatidate, n-C18:1) (periplasm), EC 3.1.1.32
   1,2-dioctadec-11-enoyl-sn-glycerol 3-phosphate + H2O ⇌ 2-octadec-11-enoyl-sn-glycerol 3-phosphate + octadecenoate + H+  (cytosol)
   Genes: peg_3798

50. Phospholipase A2 (phosphatidate, n-C18:1) (periplasm), EC 3.1.1.4
   1,2-dioctadec-11-enoyl-sn-glycerol 3-phosphate + H2O ⇌ octadecenoate + 1-octadec-11-enoyl-sn-glycerol 3-phosphate + H+  (cytosol)
   Genes: peg_3798

51. Phospholipase A1 (phosphatidylethanolamine, n-C18:1) (periplasm), EC 3.1.1.32
   phosphatidylethanolamine dioctadec-11-enoyl + H2O ⇌ octadecenoate + H+ + 2-Acyl-sn-glycero-3-phosphoethanolamine octadec-11-enoyl  (cytosol)
   Genes: peg_3798

52. Phospholipase A2 (phosphatidylethanolamine, n-C18:1) (periplasm), EC 3.1.1.4
   phosphatidylethanolamine dioctadec-11-enoyl + H2O ⇌ L-2-Lysophosphatidylethanolamine + octadecenoate + H+  (cytosol)
   Genes: peg_3798

53. Phospholipase A2 (phosphatidylethanolamine, n-C18:0) (periplasm)
   H2O + phosphatidylethanolamine dioctadecanoyl ⇌ L-2-Lysophosphatidylethanolamine + ocdca_C18H35O2 + 3 H+  (cytosol)
   Genes: peg_3798

54. Phospholipase A2 (phosphatidate, n-C18:0) (periplasm)
   1,2-dioctadecanoyl-sn-glycerol 3-phosphate + H2O ⇌ ocdca_C18H35O2 + H+ + 1-octadecanoyl-sn-glycerol 3-phosphate  (cytosol)
   Genes: peg_3798

55. Phospholipase A1 (phosphatidylglycerol, n-C18:0) (periplasm)
   H2O + Phosphatidylglycerol dioctadecanoyl ⇌ ocdca_C18H35O2 + 2-Acyl-sn-glycero-3-phosphoglycerol octadecanoyl + H+  (cytosol)
   Genes: peg_3798

56. Phospholipase A1 (phosphatidylethanolamine, n-C18:0) (periplasm)
   H2O + phosphatidylethanolamine dioctadecanoyl ⇌ ocdca_C18H35O2 + H+ + 2-Acyl-sn-glycero-3-phosphoethanolamine (n-C18:0)  (cytosol)
   Genes: peg_3798

57. Phospholipase A1 (phosphatidate, n-C18:0) (periplasm)
   1,2-dioctadecanoyl-sn-glycerol 3-phosphate + H2O ⇌ ocdca_C18H35O2 + H+ + 2-octadecanoyl-sn-glycerol 3-phosphate  (cytosol)
   Genes: peg_3798

58. Lysophospholipase L2 (2-acylglycerophosphoglycerol, n-C18:0)
   2-Acyl-sn-glycero-3-phosphoglycerol octadecanoyl + H2O ⇌ ocdca_C18H35O2 + H+ + Glycerophosphoglycerol  (cytosol)
   Genes: peg_3794

59. Lysophospholipase L1 (2-acylglycerophosphoglycerol, n-C18:0) (periplasm)
   H2O + 1-Acyl-sn-glycero-3-phosphoglycerol octadecanoyl ⇌ ocdca_C18H35O2 + H+ + Glycerophosphoglycerol  (cytosol)
   Genes: peg_3794

60. Lysophospholipase L2 (2-acylglycerophosphoglycerol, n-C18:1), EC 3.1.1.5
   H2O + 2-Acyl-sn-glycero-3-phosphoglycerol octadec-11-enoyl ⇌ octadecenoate + H+ + Glycerophosphoglycerol  (cytosol)
   Genes: peg_3794

61. Lysophospholipase L2 (2-acylglycerophosphoglycerol, n-C18:0), EC 3.1.1.5
   2-Acyl-sn-glycero-3-phosphoglycerol octadecanoyl + H2O ⇌ H+ + Glycerophosphoglycerol + ocdca  (cytosol)
   Genes: peg_3794

62. Phospholipase A1 (phosphatidate, n-C18:0) (periplasm), EC 3.1.1.32
   1,2-dioctadecanoyl-sn-glycerol 3-phosphate + H2O ⇌ H+ + 2-octadecanoyl-sn-glycerol 3-phosphate + ocdca  (cytosol)
   Genes: peg_3798

63. Phospholipase A2 (phosphatidate, n-C18:0) (periplasm), EC 3.1.1.4
   1,2-dioctadecanoyl-sn-glycerol 3-phosphate + H2O ⇌ H+ + 1-octadecanoyl-sn-glycerol 3-phosphate + ocdca  (cytosol)
   Genes: peg_3798

64. Phospholipase A1 (phosphatidylethanolamine, n-C18:0) (periplasm), EC 3.1.1.32
   H2O + phosphatidylethanolamine dioctadecanoyl ⇌ H+ + 2-Acyl-sn-glycero-3-phosphoethanolamine (n-C18:0) + ocdca  (cytosol)
   Genes: peg_3798

65. Phospholipase A1 (phosphatidylglycerol, n-C18:0) (periplasm), EC 3.1.1.32
   H2O + Phosphatidylglycerol dioctadecanoyl ⇌ 2-Acyl-sn-glycero-3-phosphoglycerol octadecanoyl + H+ + ocdca  (cytosol)
   Genes: peg_3798

66. Phospholipase A2 (phosphatidylethanolamine, n-C18:0) (periplasm), EC 3.1.1.4
   H2O + phosphatidylethanolamine dioctadecanoyl ⇌ L-2-Lysophosphatidylethanolamine + 3 H+ + ocdca  (cytosol)
   Genes: peg_3798

67. Phospholipase A2 (phosphatidylglycerol, n-C18:0) (periplasm), EC 3.1.1.4
   H2O + Phosphatidylglycerol dioctadecanoyl ⇌ H+ + 1-Acyl-sn-glycero-3-phosphoglycerol octadecanoyl + ocdca  (cytosol)
   Genes: peg_3798

68. Lysophospholipase L2 (2-acylglycerophosphotidate, n-C18:0), EC 3.1.1.5
   H2O + 2-octadecanoyl-sn-glycerol 3-phosphate ⇌ H+ + ocdca + Glycerol-3-phosphate  (cytosol)
   Genes: peg_3794

69. Phosphatidylglycerol synthase (n-C18:0), EC 2.7.8.5
   CDP-1,2-dioctadecanoylglycerol + Glycerol-3-phosphate ⇌ CMP + Phosphatidylglycerophosphate dioctadecanoyl  (cytosol)
   Genes: peg_2843 or peg_1947

70. phosphatidylglycerol phosphate phosphatase (n-C18:0), EC 3.1.3.27
   H2O + Phosphatidylglycerophosphate dioctadecanoyl → H+ + Phosphatidylglycerol dioctadecanoyl + Phosphate  (cytosol)
   Genes: peg_3170

71. stearoyl-cardiolipin synthase
   2 Phosphatidylglycerol dioctadecanoyl ⇌ Glycerol + Stearoylcardiolipin (B. subtilis)  (cytosol)
   Genes: peg_2247

72. isohexadecanoyl-cardiolipin synthase
   2 Diisohexadecanoylphosphatidylglycerol ⇌ Isohexadecanoylcardiolipin (B. subtilis) + Glycerol  (cytosol)
   Genes: peg_2247

73. anteisopentadecanoyl-cardiolipin synthase
   2 Dianteisopentadecanoylphosphatidylglycerol ⇌ Anteisopentadecanoylcardiolipin (B. subtilis) + Glycerol  (cytosol)
   Genes: peg_2247

74. isopentadecanoyl-cardiolipin synthase
   2 Diisopentadecanoylphosphatidylglycerol ⇌ Isopentadecanoylcardiolipin (B. subtilis) + Glycerol  (cytosol)
   Genes: peg_2247

75. myristoyl-cardiolipin synthase
   2 Phosphatidylglycerol ditetradecanoyl ⇌ Myristoylcardiolipin (B. subtilis) + Glycerol  (cytosol)
   Genes: peg_2247

76. palmitoyl-cardiolipin synthase
   2 Phosphatidylglycerol dihexadecanoyl ⇌ Palmitoylcardiolipin (B. subtilis) + Glycerol  (cytosol)
   Genes: peg_2247

77. isotetradecanoyl-cardiolipin synthase
   2 Diisotetradecanoylphosphatidylglycerol ⇌ Isotetradecanoylcardiolipin (B. subtilis) + Glycerol  (cytosol)
   Genes: peg_2247

78. anteisoheptadecanoyl-cardiolipin synthase
   2 Dianteisoheptadecanoylphosphatidylglycerol ⇌ Anteisoheptadecanoylcardiolipin (B. subtilis) + Glycerol  (cytosol)
   Genes: peg_2247

79. isoheptadecanoyl-cardiolipin synthase
   2 Diisoheptadecanoylphosphatidylglycerol ⇌ Isoheptadecanoylcardiolipin (B. subtilis) + Glycerol  (cytosol)
   Genes: peg_2247

80. Phospholipase A2 (phosphatidylglycerol, n-C18:0) (periplasm)
   H2O + Phosphatidylglycerol dioctadecanoyl ⇌ ocdca_C18H35O2 + H+ + 1-Acyl-sn-glycero-3-phosphoglycerol octadecanoyl  (cytosol)
   Genes: peg_3798

81. Lysophospholipase L2 (2-acylglycerophosphoethanolamine, n-C18:0)
   H2O + 2-Acyl-sn-glycero-3-phosphoethanolamine (n-C18:0) ⇌ ocdca_C18H35O2 + Glycerophosphoethanolamine + H+  (cytosol)
   Genes: peg_3794

82. Lysophospholipase L2 (2-acylglycerophosphoethanolamine, n-C12:0), EC 3.1.1.5
   H2O + 2-Acyl-sn-glycero-3-phosphoethanolamine dodecanoyl ⇌ Glycerophosphoethanolamine + H+ + ddca  (cytosol)
   Genes: peg_3794

83. Lysophospholipase L2 (2-acylglycerophosphoethanolamine, n-C14:0), EC 3.1.1.5
   2-Acyl-sn-glycero-3-phosphoethanolamine tetradecanoyl + H2O ⇌ Glycerophosphoethanolamine + H+ + Myristic acid  (cytosol)
   Genes: peg_3794

84. Lysophospholipase L2 (2-acylglycerophosphoethanolamine, n-C16:0), EC 3.1.1.5
   H2O + 2-Acyl-sn-glycero-3-phosphoethanolamine (n-C16:0) ⇌ Glycerophosphoethanolamine + H+ + Palmitate  (cytosol)
   Genes: peg_3794

85. Lysophospholipase L2 (2-acylglycerophosphotidate, n-C16:0), EC 3.1.1.5
   H2O + 2-hexadecanoyl-sn-glycerol 3-phosphate ⇌ H+ + Palmitate + Glycerol-3-phosphate  (cytosol)
   Genes: peg_3794

86. Lysophospholipase L2 (2-acylglycerophosphotidate, n-C18:0)
   H2O + 2-octadecanoyl-sn-glycerol 3-phosphate ⇌ ocdca_C18H35O2 + H+ + Glycerol-3-phosphate  (cytosol)
   Genes: peg_3794

87. Lysophospholipase L1 (2-acylglycerophosphotidate, n-C18:0) (periplasm)
   H2O + 1-octadecanoyl-sn-glycerol 3-phosphate ⇌ ocdca_C18H35O2 + H+ + Glycerol-3-phosphate  (cytosol)
   Genes: peg_3794

88. Phosphatidylglycerol synthase (n-C14:0), EC 2.7.8.5
   CDP-1,2-ditetradecanoylglycerol + Glycerol-3-phosphate ⇌ Phosphatidylglycerophosphate ditetradecanoyl + CMP  (cytosol)
   Genes: peg_2843 or peg_1947

89. phosphatidylglycerol phosphate phosphatase (n-C14:0), EC 3.1.3.27
   H2O + Phosphatidylglycerophosphate ditetradecanoyl → H+ + Phosphate + Phosphatidylglycerol ditetradecanoyl  (cytosol)
   Genes: peg_3170

90. Phospholipase A1 (phosphatidylglycerol, n-C14:0) (periplasm), EC 3.1.1.32
   H2O + Phosphatidylglycerol ditetradecanoyl ⇌ H+ + 2-Acyl-sn-glycero-3-phosphoglycerol tetradecanoyl + Myristic acid  (cytosol)
   Genes: peg_3798

91. Phospholipase A1 (phosphatidate, n-C14:0) (periplasm), EC 3.1.1.32
   1,2-ditetradecanoyl-sn-glycerol 3-phosphate + H2O ⇌ H+ + Myristic acid + 2-tetradecanoyl-sn-glycerol 3-phosphate  (cytosol)
   Genes: peg_3798

92. Phospholipase A1 (phosphatidylethanolamine, n-C14:0) (periplasm), EC 3.1.1.32
   phosphatidylethanolamine ditetradecanoyl + H2O ⇌ 2-Acyl-sn-glycero-3-phosphoethanolamine tetradecanoyl + H+ + Myristic acid  (cytosol)
   Genes: peg_3798

93. Phospholipase A2 (phosphatidate, n-C14:0) (periplasm), EC 3.1.1.4
   1,2-ditetradecanoyl-sn-glycerol 3-phosphate + H2O ⇌ 1-tetradecanoyl-sn-glycerol 3-phosphate + H+ + Myristic acid  (cytosol)
   Genes: peg_3798

94. Phospholipase A2 (phosphatidylethanolamine, n-C14:0) (periplasm), EC 3.1.1.4
   phosphatidylethanolamine ditetradecanoyl + H2O ⇌ 1-Acyl-sn-glycero-3-phosphoethanolamine tetradecanoyl + H+ + Myristic acid  (cytosol)
   Genes: peg_3798

95. Phospholipase A2 (phosphatidylglycerol, n-C14:0) (periplasm), EC 3.1.1.4
   H2O + Phosphatidylglycerol ditetradecanoyl ⇌ H+ + Myristic acid + 1-Acyl-sn-glycero-3-phosphoglycerol tetradecanoyl  (cytosol)
   Genes: peg_3798

96. Lysophospholipase L1 (2-acylglycerophosphotidate, n-C14:0) (periplasm), EC 3.1.1.5
   1-tetradecanoyl-sn-glycerol 3-phosphate + H2O ⇌ H+ + Myristic acid + Glycerol-3-phosphate  (cytosol)
   Genes: peg_3794

97. Phosphatidylglycerol synthase (n-C12:0), EC 2.7.8.5
   CDP-1,2-didodecanoylglycerol + Glycerol-3-phosphate ⇌ Phosphatidylglycerophosphate didodecanoyl + CMP  (cytosol)
   Genes: peg_2843 or peg_1947

98. phosphatidylglycerol phosphate phosphatase (n-C14:0), EC 3.1.3.27
   H2O + Phosphatidylglycerophosphate didodecanoyl → Phosphatidylglycerol didodecanoyl + H+ + Phosphate  (cytosol)
   Genes: peg_3170

99. Phosphatidylglycerol synthase (n-C14:1), EC 2.7.8.5
   CDP-1,2-ditetradec-7-enoylglycerol + Glycerol-3-phosphate ⇌ Phosphatidylglycerophosphate ditetradec-7-enoyl + CMP  (cytosol)
   Genes: peg_2843 or peg_1947

100. phosphatidylglycerol phosphate phosphatase (n-C14:1), EC 3.1.3.27
   Phosphatidylglycerophosphate ditetradec-7-enoyl + H2O → Phosphatidylglycerol ditetradec-7-enoyl + H+ + Phosphate  (cytosol)
   Genes: peg_3170

101. Phospholipase A1 (phosphatidylglycerol, n-C14:1) (periplasm), EC 3.1.1.32
   Phosphatidylglycerol ditetradec-7-enoyl + H2O ⇌ tetradecenoate + H+ + 2-Acyl-sn-glycero-3-phosphoglycerol tetradec-7-enoyl  (cytosol)
   Genes: peg_3798

102. Phospholipase A1 (phosphatidate, n-C14:1) (periplasm), EC 3.1.1.32
   H2O + 1,2-ditetradec-7-enoyl-sn-glycerol 3-phosphate ⇌ 2-tetradec-7-enoyl-sn-glycerol 3-phosphate + tetradecenoate + H+  (cytosol)
   Genes: peg_3798

103. Phospholipase A1 (phosphatidylethanolamine, n-C14:1) (periplasm), EC 3.1.1.32
   H2O + phosphatidylethanolamine ditetradec-7-enoyl ⇌ tetradecenoate + 2-Acyl-sn-glycero-3-phosphoethanolamine tetradec-7-enoyl + H+  (cytosol)
   Genes: peg_3798

104. Phospholipase A2 (phosphatidate, n-C14:1) (periplasm), EC 3.1.1.4
   H2O + 1,2-ditetradec-7-enoyl-sn-glycerol 3-phosphate ⇌ tetradecenoate + H+ + 1-tetradec-7-enoyl-sn-glycerol 3-phosphate  (cytosol)
   Genes: peg_3798

105. Phospholipase A2 (phosphatidylethanolamine, n-C14:1) (periplasm), EC 3.1.1.4
   H2O + phosphatidylethanolamine ditetradec-7-enoyl ⇌ tetradecenoate + 1-Acyl-sn-glycero-3-phosphoethanolamine tetradec-7-enoyl + H+  (cytosol)
   Genes: peg_3798

106. Phospholipase A2 (phosphatidylglycerol, n-C14:1) (periplasm), EC 3.1.1.4
   Phosphatidylglycerol ditetradec-7-enoyl + H2O ⇌ tetradecenoate + 1-Acyl-sn-glycero-3-phosphoglycerol tetradec-7-enoyl + H+  (cytosol)
   Genes: peg_3798

107. Lysophospholipase L1 (2-acylglycerophosphotidate, n-C14:1) (periplasm), EC 3.1.1.5
   H2O + 1-tetradec-7-enoyl-sn-glycerol 3-phosphate ⇌ tetradecenoate + H+ + Glycerol-3-phosphate  (cytosol)
   Genes: peg_3794

108. glycerol-3-phosphate dehydrogenase (menaquinone-8), EC 1.1.99.5
   Menaquinone 8 + Glycerol-3-phosphate → Glycerone-phosphate + Menaquinol 8  (cytosol)
   Genes: peg_3894 or peg_3790 or peg_3788 or peg_3789

109. Glycerone phosphate phosphohydrolase (alkaline optimum), EC 3.1.3.1, 3.1.3.2
   H2O + Glycerone-phosphate → Glycerone + H+ + Phosphate  (cytosol)
   Genes: peg_2351

110. fumarate reductase, EC 1.3.99.1
   Fumarate + Menaquinol 8 ⇌ Menaquinone 8 + Succinate  (cytosol)
   Genes: peg_1241 or peg_1240 or peg_1239 or peg_1238 or peg_521 or peg_522 or peg_523 or peg_524

111. O-Succinyl-L-homoserine succinate-lyase (adding cysteine), EC 2.5.1.48
   Cystathionine + Succinate + H+ ⇌ L-Cysteine + O-Succinyl-L-homoserine  (cytosol)
   Genes: peg_4093

112. thiazole phosphate synthesis
   ATP + L-Cysteine + 1-deoxy-D-xylulose5-phosphate + L-Tyrosine → L-Alanine + H2O + AMP + 4-Methyl-5--2-phosphoethyl-thiazole + CO2 + 4-Hydroxy-benzylalcohol + PPi  (cytosol)
   Genes: peg_2451 or peg_2916 or peg_3164 or peg_3708 or peg_1157 or peg_3709 or peg_2202 or peg_3707

113. Protein synthesis (B. subtilis)
   0.3653 L-Arginine + 0.3041 L-Proline + 0.5107 L-Isoleucine + 0.2801 L-Asparagine + 0.4928 L-Glutamate + 0.2145 L-Methionine + 0.7723 Glycine + 0.6555 L-Leucine + 0.6114 L-Lysine + 0.3329 L-Phenylalanine + 0.2801 L-Aspartate + 0.1546 L-Histidine + 0.5051 L-Alanine + 0.3526 L-Threonine + 0.1073 L-Cysteine + 0.1028 L-Tryptophan + 0.2097 L-Tyrosine + 0.5807 L-Valine + 0.4091 L-Serine + 0.4928 L-Glutamine ⇌ Protein  (cytosol)
   Genes: peg_286 or peg_4037 or peg_3468 or peg_1488 or peg_1521 or peg_2652 or peg_3420 or peg_329 or peg_400 or peg_368 or peg_369 or peg_402 or peg_3535 or peg_3536 or peg_1198 or peg_2121 or peg_375 or peg_2483 or peg_376 or peg_377 or peg_2481 or peg_378 or peg_2480 or peg_379 or peg_1191 or peg_408 or peg_1624 or peg_1022 or peg_3487 or peg_385 or peg_3125 or peg_386 or peg_3126 or peg_387 or peg_388 or peg_2478 or peg_381 or peg_2114 or peg_2477 or peg_2994 or peg_382 or peg_3287 or peg_4013 or peg_383 or peg_3486 or peg_4014 or peg_384 or peg_389 or peg_3715 or peg_3716 or peg_380 or peg_3514 or peg_3714 or peg_1692 or peg_232 or peg_397 or peg_233 or peg_3511 or peg_398 or peg_1173 or peg_3512 or peg_630 or peg_399 or peg_3274 or peg_392 or peg_393 or peg_2421 or peg_394 or peg_3079 or peg_3277 or peg_395 or peg_633 or peg_799 or peg_2899 or peg_390 or peg_391

114. aminopeptidase
   H2O + ala-L-glu-L ⇌ L-Alanine + L-Glutamate  (cytosol)
   Genes: peg_2909 or peg_3319 or peg_3418 or peg_1523 or peg_1172 or peg_3218

115. 4-Hydroxy-L-glutamate:2-oxoglutarate aminotransferase, EC 2.6.1.23
   4-Hydroxy-L-glutamate + 2-Oxoglutarate ⇌ L-Glutamate + 4-Hydroxy-2-oxoglutarate  (cytosol)
   Genes: peg_1519 or peg_778

116. (5-Glutamyl)-peptide:amino-acid 5-glutamyltransferase, EC 2.3.2.2
   L-Glutamate + H+ + L-3-Cyanoalanine → H2O + gamma-Glutamyl-3-aminopropiononitrile + CO2  (cytosol)
   Genes: peg_4244

117. 10-Formyltetrahydrofolate:L-glutamate ligase (ADP-forming), EC 6.3.2.12, 6.3.2.17
   ATP + 10-Formyltetrahydrofolate + L-Glutamate → ADP + 10-Formyl-THF-L-glutamate + H+ + Phosphate  (cytosol)
   Genes: peg_2802

118. aminopeptidase
   gly-glu-L + H2O ⇌ L-Glutamate + Glycine  (cytosol)
   Genes: peg_2909 or peg_3319 or peg_3418 or peg_1523 or peg_1172 or peg_3218

119. aminopeptidase, EC 3.4.13.18
   H2O + L-alanylglycine ⇌ L-Alanine + Glycine  (cytosol)
   Genes: peg_2909 or peg_3319 or peg_3418 or peg_1523 or peg_1172 or peg_3218

120. aminopeptidase
   H2O + gly-asn-L ⇌ L-Asparagine + Glycine  (cytosol)
   Genes: peg_2909 or peg_3319 or peg_3418 or peg_1523 or peg_1172 or peg_3218

121. aminopeptidase, EC 3.4.13.18
   H2O + Gly-Gln ⇌ L-Glutamine + Glycine  (cytosol)
   Genes: peg_2909 or peg_3319 or peg_3418 or peg_1523 or peg_1172 or peg_3218

122. Gly-Leu aminopeptidase, EC 3.4.11.2
   H2O + Gly-Leu ⇌ Glycine + L-Leucine  (cytosol)
   Genes: peg_2909 or peg_3319 or peg_3418 or peg_1523 or peg_1172 or peg_3218

123. Gly-Phe aminopeptidase, EC 3.4.11.2
   H2O + Gly-Phe ⇌ Glycine + L-Phenylalanine  (cytosol)
   Genes: peg_2909 or peg_3319 or peg_3418 or peg_1523 or peg_1172 or peg_3218

124. Gly-Try aminopeptidase, EC 3.4.11.2
   Gly-Tyr + H2O ⇌ L-Tyrosine + Glycine  (cytosol)
   Genes: peg_2909 or peg_3319 or peg_3418 or peg_1523 or peg_1172 or peg_3218

125. Gly-Cys aminopeptidase, EC 3.4.11.2
   H2O + Gly-Cys ⇌ L-Cysteine + Glycine  (cytosol)
   Genes: peg_2909 or peg_3319 or peg_3418 or peg_1523 or peg_1172 or peg_3218

126. aminopeptidase, EC 3.4.13.18
   H2O + gly-asp-L ⇌ L-Aspartate + Glycine  (cytosol)
   Genes: peg_2909 or peg_3319 or peg_3418 or peg_1523 or peg_1172 or peg_3218

127. aminopeptidase, EC 3.4.13.18
   H2O + Gly-Met ⇌ L-Methionine + Glycine  (cytosol)
   Genes: peg_2909 or peg_3319 or peg_3418 or peg_1523 or peg_1172 or peg_3218

128. aminopeptidase
   H2O + H+ + met-L-ala-L ⇌ L-Alanine + L-Methionine  (cytosol)
   Genes: peg_2909 or peg_3319 or peg_3418 or peg_1523 or peg_1172 or peg_3218

129. aminopeptidase, EC 3.4.13.18
   H2O + Ala-His ⇌ L-Histidine + L-Alanine  (cytosol)
   Genes: peg_2909 or peg_3319 or peg_3418 or peg_1523 or peg_1172 or peg_3218

130. aminopeptidase, EC 3.4.13.18
   Ala-Leu + H2O ⇌ L-Alanine + L-Leucine  (cytosol)
   Genes: peg_2909 or peg_3319 or peg_3418 or peg_1523 or peg_1172 or peg_3218

131. aminopeptidase
   H2O + ala-L-Thr-L ⇌ L-Alanine + L-Threonine  (cytosol)
   Genes: peg_2909 or peg_3319 or peg_3418 or peg_1523 or peg_1172 or peg_3218

132. aminopeptidase, EC 3.4.13.18
   H2O + Ala-Gln ⇌ L-Alanine + L-Glutamine  (cytosol)
   Genes: peg_2909 or peg_3319 or peg_3418 or peg_1523 or peg_1172 or peg_3218

133. aminopeptidase, EC 3.4.13.18
   ala-L-asp-L + H2O ⇌ L-Aspartate + L-Alanine  (cytosol)
   Genes: peg_2909 or peg_3319 or peg_3418 or peg_1523 or peg_1172 or peg_3218

134. cysteine synthase (Thiosulfate), EC 2.5.1.47, 2.5.1.49
   O-Acetyl-L-serine + H2S2O3 + trdrd ⇌ Acetate + trdox + L-Cysteine + Sulfite  (cytosol)
   Genes: peg_3002 or peg_3019